Glycine, serine and threonine metabolism in [Ruminococcus] sp. Marseille-P328 & Blautia sp. 2789STDY5608844 & sp. 2789STDY5608844 (metagenomic species pangenome msp_0208)
Subsystem of Gut microbiome atlas model msp_0208, a genome-scale metabolic model of [Ruminococcus] sp. Marseille-P328 & Blautia sp. 2789STDY5608844 & sp. 2789STDY5608844 (metagenomic species pangenome msp_0208). It holds 17 reactions.
The model file names no subsystems; reactions are grouped by the subsystem or pathway that their identifiers have in BiGG, VMH, KEGG or MetaCyc, so a group may be only a fragment of its pathway.

1. ATP:L-aspartate 4-phosphotransferase (rxn00337), EC 2.7.2.4
   ATP + L-Aspartate + H+ <=> ADP + 4-Phospho-L-aspartate  (cytosol)

2. L-Aspartate-4-semialdehyde:NADP+ oxidoreductase (phosphorylating) (rxn01643), EC 1.2.1.11
   NADP + Phosphate + L-Aspartate4-semialdehyde <=> NADPH + 4-Phospho-L-aspartate  (cytosol)

3. L-O-Phosphoserine phosphohydrolase (rxn00420), EC 3.1.3.3
   H2O + phosphoserine => Phosphate + L-Serine + H+  (cytosol)

4. L-serine ammonia-lyase (rxn00165), EC 4.2.1.13, 4.3.1.15, 4.3.1.17, 4.3.1.19
   L-Serine => NH3 + Pyruvate  (cytosol)

5. L-Serine hydro-lyase (adding indoleglycerol-phosphate) (rxn01964), EC 4.2.1.20
   L-Serine + Indoleglycerol phosphate => H2O + L-Tryptophan + Glyceraldehyde3-phosphate  (cytosol)

6. CDPdiacylglycerol:L-serine 3-O-phosphatidyltransferase (rxn06044), EC 2.7.8.8
   L-Serine + CDP-diacylglycerol => CMP + H+ + ps_BS  (cytosol)

7. L-Cystathionine Lysteine-lyase (deaminating) (rxn00742), EC 4.4.1.1
   H2O + Cystathionine <=> NH3 + L-Cysteine + 2-Oxobutyrate  (cytosol)

8. ATP:L-homoserine O-phosphotransferase (rxn01300), EC 2.7.1.39
   ATP + L-Homoserine => ADP + O-Phospho-L-homoserine  (cytosol)

9. O-Phospho-L-homoserine phospho-lyase (adding water) (rxn01069), EC 4.2.3.1, 4.2.99.2
   H2O + O-Phospho-L-homoserine => Phosphate + H+ + L-Threonine  (cytosol)

10. L-threonine ammonia-lyase (rxn00737), EC 4.3.1.19
   L-Threonine => NH3 + 2-Oxobutyrate  (cytosol)

11. L-Allothreonine acetaldehyde-lyase (rxn04142), EC 4.1.2.5
   L-Allothreonine => Glycine + Acetaldehyde  (cytosol)

12. Glycine:2-oxoglutarate aminotransferase (rxn00275), EC 2.6.1.4
   2-Oxoglutarate + Glycine <=> L-Glutamate + Glyoxalate  (cytosol)

13. 3-Phosphoserine:2-oxoglutarate aminotransferase (rxn02914), EC 2.6.1.52
   2-Oxoglutarate + phosphoserine <=> L-Glutamate + 3-Phosphonooxypyruvate  (cytosol)

14. L-2,4-diaminobutyrate:2-oxoglutarate 4-aminotransferase (rxn04786), EC 2.6.1.76
   L-Glutamate + L-Aspartate4-semialdehyde <=> 2-Oxoglutarate + L-2,4-Diaminobutyrate  (cytosol)

15. L-2,4-diaminobutanoate carboxy-lyase (rxn07465), EC 4.1.1.86
   H+ + L-2,4-Diaminobutyrate => CO2 + 1,3-Propanediamine  (cytosol)

16. 3-Phospho-D-glycerate:NAD+ 2-oxidoreductase (rxn01101), EC 1.1.1.95
   NADH + H+ + 3-Phosphonooxypyruvate => NAD + 3-Phosphoglycerate  (cytosol)

17. L-Threonine acetaldehyde-lyase (rxn00541), EC 4.1.2.5
   Glycine + Acetaldehyde => L-Threonine  (cytosol)